Cardiolipin Biosynthesis CL(a-13:0/i-15:0/i-14:0/i-13:0) (SMP0046373, PW047279)

Organism: Homo sapiens
Category: Disease

Steps
1. NADH + Dihydroxyacetone phosphate + Hydrogen Ion => NAD + Glycerol 3-phosphate; catalyst: Glycerol-3-phosphate dehydrogenase [NAD(+)], cytoplasmic (GPD1)
2. Anteisotridecanoyl-CoA + Glycerol 3-phosphate => Coenzyme A + LPA(a-13:0/0:0); catalyst: Glycerol-3-phosphate acyltransferase 1, mitochondrial (GPAM)
3. Isopentadecanoyl-CoA + LPA(a-13:0/0:0) => Coenzyme A + PA(a-13:0/i-15:0); catalyst: 1-acyl-sn-glycerol-3-phosphate acyltransferase epsilon (AGPAT5)
4. Cytidine triphosphate + PA(a-13:0/i-15:0) => CDP-DG(a-13:0/i-15:0) + Pyrophosphate; catalyst: Phosphatidate cytidylyltransferase 2 (CDS2); EC 2.7.7.41
5. CDP-DG(a-13:0/i-15:0) + Glycerol 3-phosphate => Cytidine monophosphate + PGP(a-13:0/i-15:0); catalyst: CDP-diacylglycerol--glycerol-3-phosphate 3-phosphatidyltransferase, mitochondrial (PGS1); EC 2.7.8.5
6. Water + PGP(a-13:0/i-15:0) => PG(a-13:0/i-15:0) + Phosphate; catalyst: Phosphatidylglycerophosphatase and protein-tyrosine phosphatase 1 (PTPMT1)
7. CDP-DG(i-14:0/i-13:0) + PG(a-13:0/i-15:0) => CL(a-13:0/i-15:0/i-14:0/i-13:0) + Cytidine monophosphate; catalyst: Cardiolipin synthase (CRLS1)

Linked pathways
Glycolysis via Dihydroxyacetone phosphate

Proteins
Phosphatidate cytidylyltransferase 2 (CDS2, O95674); Cardiolipin synthase (CRLS1, Q9UJA2); CDP-diacylglycerol--glycerol-3-phosphate 3-phosphatidyltransferase, mitochondrial (PGS1, Q32NB8); Glycerol-3-phosphate acyltransferase 1, mitochondrial (GPAM, Q9HCL2); Glycerol-3-phosphate dehydrogenase [NAD(+)], cytoplasmic (GPD1, P21695); Phosphatidylglycerophosphatase and protein-tyrosine phosphatase 1 (PTPMT1, Q8WUK0); 1-acyl-sn-glycerol-3-phosphate acyltransferase epsilon (AGPAT5, Q9NUQ2)

Metabolites
Anteisotridecanoyl-CoA; CDP-DG(a-13:0/i-15:0); CDP-DG(i-14:0/i-13:0); CL(a-13:0/i-15:0/i-14:0/i-13:0); Coenzyme A; Cytidine monophosphate; Cytidine triphosphate; Dihydroxyacetone phosphate; Glycerol 3-phosphate; Hydrogen Ion; Isopentadecanoyl-CoA; LPA(a-13:0/0:0); NAD; NADH; PA(a-13:0/i-15:0); PG(a-13:0/i-15:0); PGP(a-13:0/i-15:0); Phosphate; Pyrophosphate; Water

Description
Cardiolipin (CL) is an important component of the inner mitochondrial membrane where it constitutes about 20% of the total lipid composition. It is essential for the optimal function of numerous enzymes that are involved in mitochondrial energy metabolism. (Wikipedia) Cardiolipin biosynthesis occurs mainly in the mitochondria, but there also exists an alternative synthesis route for CDP-diacylglycerol that takes place in the endoplasmic reticulum. This second route may supplement this pathway. All membrane-localized enzymes are coloured dark green in the image. First, dihydroxyacetone phosphate (or glycerone phosphate) from glycolysis is used by the cytosolic enzyme glycerol-3-phosphate dehydrogenase [NAD(+)] to synthesize sn-glycerol 3-phosphate. Second, the mitochondrial outer membrane enzyme glycerol-3-phosphate acyltransferase esterifies an acyl-group to the sn-1 position of sn-glycerol 3-phosphate to form 1-acyl-sn-glycerol 3-phosphate (lysophosphatidic acid or LPA). Third, the enzyme 1-acyl-sn-glycerol-3-phosphate acyltransferase converts LPA into phosphatidic acid (PA or 1,2-diacyl-sn-glycerol 3-phosphate) by esterifying an acyl-group to the sn-2 position of the glycerol backbone. PA is then transferred to the inner mitochondrial membrane to continue cardiolipin synthesis. Fourth, magnesium-dependent phosphatidate cytidylyltransferase catalyzes the conversion of PA into CDP-diacylglycerol. Fifth, CDP-diacylglycerol--glycerol-3-phosphate 3-phosphatidyltransferase synthesizes phosphatidylglycerophosphate (PGP). Sixth, phosphatidylglycerophosphatase and protein-tyrosine phosphatase dephosphorylates PGP to form phosphatidylglycerol (PG). Last, cardiolipin synthase catalyzes the synthesis of cardiolipin by transferring a phosphatidyl group from a second CDP-diacylglycerol to PG. It requires a divalent metal cation cofactor. Newly synthesized cardiolipins undergo remodeling, a process carried out by the enzyme tafazzin. A mutated tafazzin gene disrupts this post-synthetic remodeling and causes Barth syndrome (BTHS), an X-linked human disease (PMID: 16973164). BTHS patients seem to lack acyl specificity and consequently, many potential cardiolipin species can exist (PMID: 16226238).

References
PMID 16678169, PMID 21173190, PMID 22409430, PMID 18238778, PMID 16460752, PMID 24549054, PMID 7772607, PMID 14702039, PMID 17974005